Fucose and Rhamnose Degradation (SMP0407058)

Organism: Proteus mirabilis ATCC 29906
Category: Metabolite Pathway / Metabolic
Propagated by homology from SMP0000846

Summary
In E. coli, L-fucose and L-rhamnose are metabolized through parallel pathways. The pathways converge after their corresponding aldolase reactions yielding the same products: lactaldehye. Proton symporter can facilitate the import of alpha-L-rhamnopyranose, methylpentose and beta-L-rhamnopyranose into cell for further metabolism, which allow E.coli to grow with carbon and energy. For alpha-L-rhamnopyranose, it is isomerized by a l-rhamnose mutarotase resulting in a beta-L-rhamnopyranose which is then isomerized into a keto-L-rhamnulose by a l-rhamnose isomerase. The keto-L-rhamnulose spontaneously changes into a L-rhamnulofuranose which is phosphorylated by a rhamnulokinase resulting in a L-rhamnulose 1-phosphate. This compound reacts with a rhamnulose-1-phosphate aldolase resulting in a dihydroxyacetone phosphate and a lactaldehyde. For beta-L-rhamnopyranose, it is isomerized by a L-fucose mutarotase resulting in a alpha-L-fucopyranose. This compound is then isomerized by an L-fucose isomerase resulting in a L-fuculose which in turn gets phosphorylated into an L-fuculose 1-phosphate through an L-fuculokinase. The compound L-fuculose 1-phosphate reacts with an L-fuculose phosphate aldolase through a dihydroxyacetone phosphate and a lactaldehyde. Two pathways can both be used for degrading L-lactaldehyde, which the aerobic pathway facilitates the conversion from L-lactic acid to pyruvic acid via L-lactate dehydrogenase, and the anaerobic pathway facilitates conversion from lactaldehyde to propane-1,2-diol via lactaldehyde reductase. Under aerobic conditions, L-lactaldehyde is oxidized in two steps to pyruvate, thereby channeling all the carbons from fucose or rhamnose into central metabolic pathways. Under anaerobic conditions, L-lactaldehyde is reduced to L-1,2-propanediol, which is secreted into the environment.